# De Novo Triacylglycerol Biosynthesis TG(20:0/18:0/22:4(7Z,10Z,13Z,16Z)) (SMP0152632)

Organism: Bos taurus
Category: Metabolite Pathway / Metabolic
Propagated by homology from SMP0018947

## Summary
A triglyceride (TG, triacylglycerol, TAG, or triacylglyceride) is an ester derived from glycerol and three fatty acids. Triglycerides are the main constituents of body fat in humans and other animals, as well as vegetable fat. They are also present in the blood to enable the bidirectional transference of adipose fat and blood glucose from the liver, and are a major component of human skin oils. (Wikipedia) De novo biosynthesis of triglycerides is also known as the phosphatidic acid pathway, and it is mainly associated with the liver and adipose tissue. All membrane-localized enzymes are coloured dark green in the image. First, dihydroxyacetone phosphate (or glycerone phosphate) from glycolysis is used by the cytosolic enzyme glycerol-3-phosphate dehydrogenase [NAD(+)] to synthesize sn-glycerol 3-phosphate. Second, the mitochondrial outer membrane enzyme glycerol-3-phosphate acyltransferase esterifies an acyl-group to the sn-1 position of sn-glycerol 3-phosphate to form 1-acyl-sn-glycerol 3-phosphate (lysophosphatidic acid or LPA). The next three steps are localized to the endoplasmic reticulum membrane. The enzyme 1-acyl-sn-glycerol-3-phosphate acyltransferase converts LPA into phosphatidic acid (1,2-diacyl-sn-glycerol 3-phosphate) by esterifying an acyl-group to the sn-2 position of the glycerol backbone. Next, magnesium-dependent phosphatidate phosphatase catalyzes the conversion of phosphatidic acid into diacylglycerol. Last, the enzyme diacylglycerol O-acyltransferase synthesizes triacylglycerol from diacylglycerol and a fatty acyl-CoA.

## Reactions among these elements
1. Dihydroxyacetone phosphate + NADH => Glycerol 3-phosphate + NAD; enzyme: Glycerol-3-phosphate dehydrogenase [NAD(+)], cytoplasmic (GPD1)
2. Eicosanoyl-CoA + Glycerol 3-phosphate => Coenzyme A + LysoPA(20:0/0:0); enzyme: Glycerol-3-phosphate acyltransferase (GNPAT)
3. LysoPA(20:0/0:0) + Stearoyl-CoA => Coenzyme A + PA(20:0/18:0); enzyme: 1-Acyl-sn-glycerol-3-phosphate acyltransferase (AGPAT1)
4. PA(20:0/18:0) + Water => DG(20:0/18:0/0:0) + Phosphate; enzyme: Phosphatidate phosphatase
5. DG(20:0/18:0/0:0) + Adrenoyl-CoA => TG(20:0/18:0/22:4(7Z,10Z,13Z,16Z)) + Coenzyme A; enzyme: Diacylglycerol O-acyltransferase

## Proteins
Glycerol-3-phosphate dehydrogenase [NAD(+)], cytoplasmic (GPD1, Q5EA88)

## Metabolites
Adrenoyl-CoA; Coenzyme A; DG(20:0/18:0/0:0); Dihydroxyacetone phosphate; Eicosanoyl-CoA; Glycerol 3-phosphate; Hydrogen Ion; LysoPA(20:0/0:0); NAD; NADH; PA(20:0/18:0); Phosphate; Stearoyl-CoA; TG(20:0/18:0/22:4(7Z,10Z,13Z,16Z)); Water

## References
PMID 16305752, PMID 16276094, PMID 11860120, PMID 19393038, PMID 11827942, PMID 12077321